1,2-propanediol biosynthesis from lactate (engineered) in an organism or community that the file does not name
Subsystem of C_acetobutylicum (DriesClose/Validation-PaRMMoSaHN), a genome-scale metabolic model of an organism or community that the file does not name. It holds 3 reactions and 2 genes.

1. Propane-1,2-diol:NAD+ 1-oxidoreductase (rxn01879_c0), EC 1.1.1.21, 1.1.1.139
   NADP + 1,2-Propanediol <=> H+ + NADPH + Lactaldehyde  (cytosol)
   Genes: BCPNCO_10105

2. propanal:NAD+ oxidoreductase (CoA-acylating) (rxn09944_c0), EC 1.2.1.87
   NAD + CoA + Propanal <=> H+ + NADH + Propionyl-CoA  (cytosol)
   Genes: BCPNCO_19285

3. Propane-1,2-diol:NAD+ 1-oxidoreductase (rxn15345_c0), EC 1.1.1.21, 1.1.1.139
   NADP + (2S)-propane-1,2-diol <=> H+ + NADPH + L-Lactaldehyde  (cytosol)
   Genes: BCPNCO_10105